Glutathione Metabolism (SMP0437628)

Organism: Prevotella salivae DSM 15606
Category: Metabolite Pathway / Metabolic
Propagated by homology from SMP0000853

Summary:
The biosynthesis of glutathione starts with the introduction of L-glutamic acid through either a glutamate:sodium symporter, glutamate / aspartate : H+ symporter GltP or a glutamate / aspartate ABC transporter. Once in the cytoplasm, L-glutamice acid reacts with L-cysteine through an ATP glutamate-cysteine ligase resulting in gamma-glutamylcysteine. This compound reacts which Glycine through an ATP driven glutathione synthetase thus catabolizing Glutathione. This compound is metabolized through a spontaneous reaction with an oxidized glutaredoxin resulting in a reduced glutaredoxin and an oxidized glutathione. This compound is reduced by a NADPH glutathione reductase resulting in a glutathione. Glutathione can then be degraded into various different glutathione containing compounds by reacting with a napthalene or Bromobenzene-2,3-oxide through a glutathione S-transferase.